Glycerophospholipid metabolism in an organism or community that the file does not name
Subsystem of bin30.fa_assembly.RAST.mdl (vicru93/Community-scale-metabolic-modelling-in-AD), a genome-scale metabolic model of an organism or community that the file does not name. It holds 15 reactions and 2 genes.
The model file names no subsystems; reactions are grouped by the subsystem or pathway that their identifiers have in BiGG, VMH, KEGG or MetaCyc, so a group may be only a fragment of its pathway.

1. diacylglycerol kinase (n-C14:1), EC 2.7.1.107
   ATP + 1,2-Diacyl-sn-glycerol ditetradec-7-enoyl → ADP + 1,2-ditetradec-7-enoyl-sn-glycerol 3-phosphate  (cytosol)
   Genes: bin30.fa_assembly.RAST.CDS.703 and bin30.fa_assembly.RAST.CDS.703_mRNA
   MetaNetX MNXR135767

2. diacylglycerol kinase (n-C18:1), EC 2.7.1.107
   ATP + 1,2-Diacyl-sn-glycerol dioctadec-11-enoyl ⇌ ADP + 1,2-dioctadec-11-enoyl-sn-glycerol 3-phosphate  (cytosol)
   Genes: bin30.fa_assembly.RAST.CDS.703 and bin30.fa_assembly.RAST.CDS.703_mRNA
   MetaNetX MNXR135771

3. diacylglycerol kinase (n-C16:0), EC 2.7.1.107
   ATP + 1,2-Diacyl-sn-glycerol dihexadecanoyl → ADP + 1,2-dihexadecanoyl-sn-glycerol 3-phosphate  (cytosol)
   Genes: bin30.fa_assembly.RAST.CDS.703 and bin30.fa_assembly.RAST.CDS.703_mRNA
   MetaNetX MNXR135768

4. diacylglycerol kinase (n-C18:0), EC 2.7.1.107
   ATP + 1,2-Diacyl-sn-glycerol dioctadecanoyl → ADP + 1,2-dioctadecanoyl-sn-glycerol 3-phosphate  (cytosol)
   Genes: bin30.fa_assembly.RAST.CDS.703 and bin30.fa_assembly.RAST.CDS.703_mRNA
   MetaNetX MNXR135770

5. CDP-diacylglycerol synthetase (n-C18:0), EC 2.7.7.41
   CTP + 1,2-dioctadecanoyl-sn-glycerol 3-phosphate → CDP-1,2-dioctadecanoylglycerol + PPi + H+  (cytosol)
   MetaNetX MNXR97160

6. Phosphatidylserine syntase (n-C18:0), EC 2.7.8.8
   L-Serine + CDP-1,2-dioctadecanoylglycerol → CMP + 2 H+ + phosphatidylserine dioctadecanoyl  (cytosol)
   MetaNetX MNXR103271

7. Phosphatidylserine decarboxylase (n-C18:0), EC 4.1.1.65
   phosphatidylserine dioctadecanoyl + 2 H+ → CO2 + phosphatidylethanolamine dioctadecanoyl  (cytosol)
   MetaNetX MNXR103234

8. Phosphatidylglycerol synthase (n-C18:0), EC 2.7.8.5
   Glycerol-3-phosphate + CDP-1,2-dioctadecanoylglycerol → CMP + Phosphatidylglycerophosphate dioctadecanoyl  (cytosol)
   MetaNetX MNXR102595

9. phosphatidylglycerol phosphate phosphatase (n-C18:0), EC 3.1.3.27
   Phosphatidylglycerophosphate dioctadecanoyl + H2O → Phosphate + H+ + Phosphatidylglycerol dioctadecanoyl  (cytosol)
   MetaNetX MNXR102566

10. diacylglycerol kinase (n-C12:0), EC 2.7.1.107
   ATP + 1,2-Diacyl-sn-glycerol didodecanoyl → ADP + 1,2-didodecanoyl-sn-glycerol 3-phosphate  (cytosol)
   Genes: bin30.fa_assembly.RAST.CDS.703 and bin30.fa_assembly.RAST.CDS.703_mRNA
   MetaNetX MNXR135765

11. diacylglycerol kinase (n-C14:0), EC 2.7.1.107
   ATP + 1,2-Diacyl-sn-glycerol ditetradecanoyl → ADP + 1,2-ditetradecanoyl-sn-glycerol 3-phosphate  (cytosol)
   Genes: bin30.fa_assembly.RAST.CDS.703 and bin30.fa_assembly.RAST.CDS.703_mRNA
   MetaNetX MNXR135766

12. diacylglycerol kinase (n-C16:1), EC 2.7.1.107
   ATP + 1,2-Diacyl-sn-glycerol dihexadec-9-enoyl → ADP + 1,2-dihexadec-9-enoyl-sn-glycerol 3-phosphate  (cytosol)
   Genes: bin30.fa_assembly.RAST.CDS.703 and bin30.fa_assembly.RAST.CDS.703_mRNA
   MetaNetX MNXR135769

13. sn-Glycerol-3-phosphate:NADP+ 2-oxidoreductase, EC 1.1.1.94
   Glycerone-phosphate + NADPH + H+ → Glycerol-3-phosphate + NADP  (cytosol)
   Rhea 11099, 11098; KEGG R00844; MetaNetX MNXR99877

14. Lysophospholipase L2 (2-acylglycerophosphotidate, n-C18:0), EC 3.1.1.5
   ocdca + 2 H+ + Glycerol-3-phosphate → 2-octadecanoyl-sn-glycerol 3-phosphate + H2O  (cytosol)
   MetaNetX MNXR101167

15. Phospholipase A1 (phosphatidate, n-C18:0) (periplasm), EC 3.1.1.32
   H+ + ocdca + 2-octadecanoyl-sn-glycerol 3-phosphate → H2O + 1,2-dioctadecanoyl-sn-glycerol 3-phosphate  (cytosol)
   MetaNetX MNXR102972

Genes: bin30.fa_assembly.RAST.CDS.703, bin30.fa_assembly.RAST.CDS.703_mRNA